One subsystem of Path2Models BMID000000142107, a genome-scale metabolic model of Mycobacterium tuberculosis KZN 605: 13 reactions and 13 genes.
The model assigns no subsystems; reactions are grouped by the KEGG pathway of their KEGG reaction, so a group may be only a fragment of its pathway. Arrows are two-way because the pipeline did not curate directions.

1. D-fructose-1,6-bisphosphate D-glyceraldehyde-3-phosphate-lyase (glycerone-phosphate-forming), EC 4.1.2.13
   D-fructofuranose 1,6-bisphosphate(4-) ⇌ D-glyceraldehyde 3-phosphate + glycerone phosphate  (intracellular)
   Genes: TBXG_000365

2. D-glyceraldehyde-3-phosphate aldose-ketose-isomerase, EC 5.3.1.1
   glycerone phosphate ⇌ D-glyceraldehyde 3-phosphate  (intracellular)
   Genes: TBXG_002523

3. D-Fructose 1-phosphate D-glyceraldehyde-3-phosphate-lyase, EC 4.1.2.13
   D-glyceraldehyde + glycerone phosphate ⇌ D-fructofuranose 1-phosphate(2-)  (intracellular)
   Genes: TBXG_000365

4. L-Fuculose-1-phosphate lactaldehyde-lyase, EC 4.1.2.17
   (S)-lactaldehyde + glycerone phosphate ⇌ L-fuculose 1-phosphate(2-)  (intracellular)
   Genes: TBXG_000734

5. ATP:D-fructose-6-phosphate 1-phosphotransferase, EC 2.7.1.11
   H(+) + D-fructofuranose 1,6-bisphosphate(4-) + ADP ⇌ ATP + beta-D-fructofuranose 6-phosphate(2-)  (intracellular)
   Genes: TBXG_000950 or TBXG_001937 or TBXG_002865

6. D-Fructose-1,6-bisphosphate 1-phosphohydrolase, EC 3.1.3.11
   H2O + D-fructofuranose 1,6-bisphosphate(4-) ⇌ beta-D-fructofuranose 6-phosphate(2-) + phosphate  (intracellular)
   Genes: TBXG_002865 or TBXG_000950 or TBXG_001937

7. D-mannose-6-phosphate aldose-ketose-isomerase, EC 5.3.1.8
   beta-D-fructofuranose 6-phosphate(2-) ⇌ D-mannopyranose 6-phosphate(2-)  (intracellular)
   Genes: TBXG_003283

8. D-mannose 6-phosphate 1,6-phosphomutase, EC 5.4.2.8
   alpha-D-mannose 1-phosphate(2-) ⇌ D-mannopyranose 6-phosphate(2-)  (intracellular)
   Genes: TBXG_003285 or TBXG_003336

9. diphosphate:D-fructose-6-phosphate 1-phosphotransferase, EC 2.7.1.90
   H(+) + D-fructofuranose 1,6-bisphosphate(4-) + phosphate ⇌ diphosphate(3-) + beta-D-fructofuranose 6-phosphate(2-)  (intracellular)
   Genes: TBXG_000950 or TBXG_001937 or TBXG_002865

10. GTP:alpha-D-mannose-1-phosphate guanylyltransferase, EC 2.7.7.13
   H(+) + GTP + alpha-D-mannose 1-phosphate(2-) ⇌ diphosphate(3-) + GDP-alpha-D-mannose  (intracellular)
   Genes: TBXG_003292

11. GDP-mannose 4,6-hydro-lyase (GDP-4-dehydro-6-deoxy-D-mannose-forming), EC 4.2.1.47
   H2O + GDP-4-dehydro-6-deoxy-alpha-D-mannose(2-) ⇌ GDP-alpha-D-mannose  (intracellular)
   Genes: TBXG_000113 or TBXG_002446

12. GDP:D-mannose-1-phosphate guanylyltransferase, EC 2.7.7.22
   H(+) + GDP-alpha-D-mannose + phosphate ⇌ H(+) + GDP(2-) + alpha-D-mannose 1-phosphate(2-)  (intracellular)
   Genes: TBXG_003292

13. GDP-L-fucose:NADP+ 4-oxidoreductase (3,5-epimerizing), EC 1.1.1.271
   H(+) + GDP-4-dehydro-6-deoxy-alpha-D-mannose(2-) + NADPH ⇌ GDP-beta-L-fucose(2-) + NADP(+)  (intracellular)
   Genes: TBXG_002445

Genes: TBXG_000365, TBXG_002523, TBXG_000950, TBXG_001937, TBXG_002865, TBXG_003283, TBXG_003285, TBXG_003336, TBXG_002445, TBXG_000113, TBXG_002446, TBXG_003292, TBXG_000734

Subsystem: Fructose and mannose metabolism